Pentose and glucuronate interconversions in an organism or community that the file does not name
Subsystem of Model Exported from COBRA Toolbox (jensenlab/BacterAI), a genome-scale metabolic model of an organism or community that the file does not name. It holds 4 reactions and 4 genes.
The model file names no subsystems; reactions are grouped by the subsystem or pathway that their identifiers have in BiGG, VMH, KEGG or MetaCyc, so a group may be only a fragment of its pathway.

1. UTP:alpha-D-glucose-1-phosphate uridylyltransferase, EC 2.7.7.9
   UTP + Glucose-1-phosphate <=> PPi + UDP-glucose  (cytosol)
   Genes: SMU_322c

2. 3-dehydro-L-gulonate-6-phosphate carboxy-lyase, EC 4.1.1.85
   H+ + 3-keto-L-gulonate-6-phosphate => CO2 + L-Xylulose 5-phosphate  (cytosol)
   Genes: SMU_273

3. L-ribulose-5-phosphate 3-epimerase, EC 5.1.3.22
   L-Xylulose 5-phosphate => L-ribulose-5-phosphate  (cytosol)
   Genes: SMU_274

4. L-ribulose-5-phosphate 4-epimerase, EC 5.1.3.4
   L-ribulose-5-phosphate <=> D-Xylulose5-phosphate  (cytosol)
   Genes: SMU_275

Genes: SMU_322c, SMU_274, SMU_275, SMU_273